A KEGG organism pathway
Organism: Muscardinus avellanarius (hazel dormouse)
The steps and any description are KEGG's general ones. This genome's genes are matched to them by orthology.
Only part of this genome's gene assignments is listed here.

[Reaction sequence 1 (genes listed for only part of it)]
(1) alpha-D-Glucose => alpha-D-Glucose 6-phosphate. ATP + alpha-D-Glucose <=> ADP + alpha-D-Glucose 6-phosphate (R01786, EC 2.7.1.1). Catalysed by hexokinase: HK1 (308261768), HKDC1 (308261769), HK2 (308273783), HK3 (308279366).
(2) alpha-D-Glucose 6-phosphate <=> D-Fructose 6-phosphate. Reaction R13199.
(3) D-Fructose 6-phosphate => D-Fructose 1,6-bisphosphate. ATP + D-Fructose 6-phosphate <=> ADP + D-Fructose 1,6-bisphosphate (R00756, EC 2.7.1.11). Catalysed by 6-phosphofructokinase 1: PFKL (308263115), PFKM (308269817), PFKP (308277780).
(4) D-Fructose 1,6-bisphosphate <=> Glycerone phosphate + D-Glyceraldehyde 3-phosphate (R01068, EC 4.1.2.13). Catalysed by fructose-bisphosphate aldolase, class I: ALDOA (308269353), ALDOB (308272707), ALDOC (308275849).
(5) Glycerone phosphate <=> D-Glyceraldehyde 3-phosphate. D-Glyceraldehyde 3-phosphate <=> Glycerone phosphate (R01015, EC 5.3.1.1). Catalysed by triosephosphate isomerase (TIM): TPI1 (308269869).
(6) D-Glyceraldehyde 3-phosphate <=> 3-Phospho-D-glyceroyl phosphate. Reaction R01061 or R01063.
(7) 3-Phospho-D-glyceroyl phosphate <=> 3-Phospho-D-glycerate. Reaction R01512.
(8) 3-Phospho-D-glycerate <=> 2-Phospho-D-glycerate. 2-Phospho-D-glycerate <=> 3-Phospho-D-glycerate (R01518, EC 5.4.2.11). Catalysed by 2,3-bisphosphoglycerate-dependent phosphoglycerate mutase: PGAM1 (308261709), PGAM2 (308266602).
(9) 2-Phospho-D-glycerate <=> Phosphoenolpyruvate. 2-Phospho-D-glycerate <=> Phosphoenolpyruvate + H2O (R00658, EC 4.2.1.11). Catalysed by enolase 4: ENO4 (308262128).
(10) Phosphoenolpyruvate => Pyruvate. ATP + Pyruvate <=> ADP + Phosphoenolpyruvate (R00200, EC 2.7.1.40). Catalysed by pyruvate kinase: PKM (308260860); pyruvate kinase isozymes R/L: PKLR (308260270).

[Reaction sequence 2 (genes listed for only part of it)]
(1) Acetyl-CoA + Oxaloacetate <=> Citrate. Reaction R00351.
(2) Citrate => Isocitrate. Citrate <=> cis-Aconitate + H2O (R01325, EC 4.2.1.3). Catalysed by aconitate hydratase: ACO2 (308269693), ACO1 (308271963). Then: Isocitrate <=> cis-Aconitate + H2O (R01900, EC 4.2.1.3). Catalysed by aconitate hydratase: ACO2, ACO1. Alternatively: Citrate <=> Isocitrate (R01324, EC 4.2.1.3). Catalysed by aconitate hydratase: ACO2, ACO1.
(3) Isocitrate <=> 2-Oxoglutarate. Isocitrate + NAD+ <=> 2-Oxoglutarate + CO2 + NADH + H+ (R00709, EC 1.1.1.41). Catalysed by isocitrate dehydrogenase (NAD+): IDH3A (308260890), IDH3B (308277406), IDH3G (308279250).
(4) 2-Oxoglutarate + Enzyme N6-(lipoyl)lysine => [Dihydrolipoyllysine-residue succinyltransferase] S-succinyldihydrolipoyllysine. 2-Oxoglutarate + Thiamin diphosphate <=> 3-Carboxy-1-hydroxypropyl-ThPP + CO2 (R00621, EC 1.2.4.2). Catalysed by 2-oxoglutarate dehydrogenase E1 component: OGDHL (308261976), OGDH (308266605). Then: 3-Carboxy-1-hydroxypropyl-ThPP + Enzyme N6-(lipoyl)lysine <=> [Dihydrolipoyllysine-residue succinyltransferase] S-succinyldihydrolipoyllysine + Thiamin diphosphate (R03316, EC 1.2.4.2). Catalysed by 2-oxoglutarate dehydrogenase E1 component: OGDHL, OGDH. Alternatively: 2-Oxoglutarate + Enzyme N6-(lipoyl)lysine <=> [Dihydrolipoyllysine-residue succinyltransferase] S-succinyldihydrolipoyllysine + CO2 (R01700, EC 1.2.4.2). Catalysed by 2-oxoglutarate dehydrogenase E1 component: OGDHL, OGDH.
(5) [Dihydrolipoyllysine-residue succinyltransferase] S-succinyldihydrolipoyllysine => Succinyl-CoA + Enzyme N6-(dihydrolipoyl)lysine. Reaction R02570.
(6) Enzyme N6-(dihydrolipoyl)lysine => Enzyme N6-(lipoyl)lysine. Enzyme N6-(dihydrolipoyl)lysine + NAD+ <=> Enzyme N6-(lipoyl)lysine + NADH + H+ (R07618, EC 1.8.1.4). Catalysed by dihydrolipoyl dehydrogenase: DLD (308266614).
(7) Succinyl-CoA <=> Succinate. GTP + Succinate + CoA <=> GDP + Orthophosphate + Succinyl-CoA (R00432, EC 6.2.1.4). Catalysed by succinyl-CoA synthetase alpha subunit: SUCLG1 (308274131); succinyl-CoA synthetase beta subunit: SUCLA2 (308259061). Alternatively: ITP + Succinate + CoA <=> IDP + Orthophosphate + Succinyl-CoA (R00727, EC 6.2.1.4). Catalysed by succinyl-CoA synthetase alpha subunit: SUCLG1; succinyl-CoA synthetase beta subunit: SUCLA2.
(8) Succinate <=> Fumarate. Reaction R02164.
(9) Fumarate <=> (S)-Malate. (S)-Malate <=> Fumarate + H2O (R01082, EC 4.2.1.2). Catalysed by fumarate hydratase, class II: FH (308264810).
(10) (S)-Malate <=> Oxaloacetate. (S)-Malate + NAD+ <=> Oxaloacetate + NADH + H+ (R00342, EC 1.1.1.37). Catalysed by malate dehydrogenase: MDH2 (308268286).

[Reaction sequence 3 (genes listed for only part of it)]
(1) Propanoyl-CoA => Propenoyl-CoA. Propanoyl-CoA + Oxygen <=> Propenoyl-CoA + Hydrogen peroxide (R12356, EC 1.3.3.6). Catalysed by acyl-CoA oxidase: ACOX3 (308264473), ACOX1 (308274896).
(2) Propenoyl-CoA => 3-Hydroxypropionyl-CoA. 3-Hydroxypropionyl-CoA <=> Propenoyl-CoA + H2O (R03045, EC 4.2.1.17). Catalysed by enoyl-CoA hydratase: ECHS1 (308262698).
(3) 3-Hydroxypropionyl-CoA => 3-Hydroxypropanoate. 3-Hydroxypropanoate + CoA <=> 3-Hydroxypropionyl-CoA + H2O (R03158, EC 3.1.2.4). Catalysed by 3-hydroxyisobutyryl-CoA hydrolase: HIBCH (308258361).
(4) 3-Hydroxypropanoate => 3-Oxopropanoate. Reaction R01608.
(5) 3-Oxopropanoate => Acetyl-CoA. Reaction R00705 or R00706.

[Reaction sequence 4 (genes listed for only part of it)]
(1) Glycine + Lipoylprotein => [Protein]-S8-aminomethyldihydrolipoyllysine + CO2. Reaction R03425.
(2) [Protein]-S8-aminomethyldihydrolipoyllysine + Tetrahydrofolate <=> Dihydrolipoylprotein + 5,10-Methylenetetrahydrofolate + Ammonia (R04125, EC 2.1.2.10). Catalysed by glycine cleavage system T protein (aminomethyltransferase): AMT (308263205).
(3) Dihydrolipoylprotein => Lipoylprotein. Dihydrolipoylprotein + NAD+ <=> Lipoylprotein + NADH + H+ (R03815, EC 1.8.1.4). Catalysed by dihydrolipoyl dehydrogenase: DLD.
(4) From the substrate of step 2: Glycine + Tetrahydrofolate => Ammonia + 5,10-Methylenetetrahydrofolate. Glycine + Tetrahydrofolate + NAD+ <=> 5,10-Methylenetetrahydrofolate + Ammonia + CO2 + NADH + H+ (R01221, EC 1.4.1.27). Catalysed by dihydrolipoyl dehydrogenase: DLD; glycine cleavage system T protein (aminomethyltransferase): AMT.

[Reaction sequence 5 (genes listed for only part of it)]
(1) beta-D-Glucose 6-phosphate => D-Glucono-1,5-lactone 6-phosphate. Reaction R02736 or R10907.
(2) D-Glucono-1,5-lactone 6-phosphate => 6-Phospho-D-gluconate. Reaction R02035.
(3) 6-Phospho-D-gluconate => D-Ribulose 5-phosphate. 6-Phospho-D-gluconate + NADP+ <=> D-Ribulose 5-phosphate + CO2 + NADPH + H+ (R01528, EC 1.1.1.44). Catalysed by 6-phosphogluconate dehydrogenase: PGD (308260790). Alternatively: 6-Phospho-D-gluconate + NAD+ <=> D-Ribulose 5-phosphate + CO2 + NADH + H+ (R10221, EC 1.1.1.343). Catalysed by 6-phosphogluconate dehydrogenase: PGD.

[Reaction sequence 6 (genes listed for only part of it)]
(1) Propanoyl-CoA => (S)-Methylmalonyl-CoA. ATP + Propanoyl-CoA + HCO3- <=> ADP + Orthophosphate + (S)-Methylmalonyl-CoA (R01859, EC 6.4.1.3). Catalysed by propionyl-CoA carboxylase alpha subunit: PCCA (308258536); propionyl-CoA carboxylase beta subunit: PCCB (308263015).
(2) (S)-Methylmalonyl-CoA => (R)-Methylmalonyl-CoA. Reaction R02765.
(3) (R)-Methylmalonyl-CoA <=> Succinyl-CoA (R00833, EC 5.4.99.2). Catalysed by methylmalonyl-CoA mutase: MMUT (308265807).

[Further reactions]
- Crotonoyl-CoA <=> (S)-3-Hydroxybutanoyl-CoA. (S)-3-Hydroxybutanoyl-CoA <=> Crotonoyl-CoA + H2O (R03026, EC 4.2.1.17). Catalysed by enoyl-CoA hydratase: ECHS1.
- Acetoacetyl-CoA <=> Acetyl-CoA. 2 Acetyl-CoA <=> CoA + Acetoacetyl-CoA (R00238, EC 2.3.1.9). Catalysed by acetyl-CoA C-acetyltransferase: ACAT1 (308266589).
- D-Erythrose 4-phosphate + Glycerone phosphate => Sedoheptulose 1,7-bisphosphate. Sedoheptulose 1,7-bisphosphate <=> Glycerone phosphate + D-Erythrose 4-phosphate (R01829, EC 4.1.2.13). Catalysed by fructose-bisphosphate aldolase, class I: ALDOA, ALDOB, ALDOC.
- Pyruvate => Oxaloacetate. ATP + Pyruvate + HCO3- <=> ADP + Orthophosphate + Oxaloacetate (R00344, EC 6.4.1.1). Catalysed by pyruvate carboxylase: PC (308269440).
- Hydrogen peroxide => Oxygen. 2 Hydrogen peroxide <=> Oxygen + 2 H2O (R00009, EC 1.11.1.6). Catalysed by catalase: CAT (308278679).
- Glyoxylate + L-Glutamate => 2-Oxoglutarate + Glycine. Glycine + 2-Oxoglutarate <=> Glyoxylate + L-Glutamate (R00372, EC 2.6.1.44). Catalysed by alanine-glyoxylate transaminase / serine-glyoxylate transaminase / serine-pyruvate transaminase: AGXT (308259379).
- Glyoxylate => Glycine. L-Alanine + Glyoxylate <=> Pyruvate + Glycine (R00369, EC 2.6.1.44). Catalysed by alanine-glyoxylate transaminase / serine-glyoxylate transaminase / serine-pyruvate transaminase: AGXT.
- L-Serine + Glyoxylate <=> Hydroxypyruvate + Glycine (R00588, EC 2.6.1.45). Catalysed by alanine-glyoxylate transaminase / serine-glyoxylate transaminase / serine-pyruvate transaminase: AGXT.
- Oxaloacetate <=> L-Aspartate. L-Aspartate + 2-Oxoglutarate <=> Oxaloacetate + L-Glutamate (R00355, EC 2.6.1.1). Catalysed by aspartate aminotransferase, mitochondrial: GOT2 (308269267).
- Acetate => Acetyl-CoA. ATP + Acetate + CoA <=> AMP + Diphosphate + Acetyl-CoA (R00235, EC 6.2.1.1). Catalysed by acetyl-CoA synthetase: ACSS2 (308277243), ACSS1 (308277287).
- Glycerone => Glycerone phosphate. ATP + Glycerone <=> ADP + Glycerone phosphate (R01011, EC 2.7.1.29). Catalysed by triose/dihydroxyacetone kinase / FAD-AMP lyase (cyclizing): TKFC (308272777).
- O-Phospho-L-serine => L-Serine. O-Phospho-L-serine + H2O <=> L-Serine + Orthophosphate (R00582, EC 3.1.3.3). Catalysed by phosphoserine phosphatase: PSPH (308269130).
- 2-Oxoglutarate <=> L-Glutamate. L-Glutamate + NADP+ + H2O <=> 2-Oxoglutarate + Ammonia + NADPH + H+ (R00248, EC 1.4.1.3). Catalysed by glutamate dehydrogenase (NAD(P)+): GLUD1 (308262619).
- Pyruvate => Acetyl-CoA. Pyruvate + CoA + NAD+ <=> Acetyl-CoA + CO2 + NADH + H+ (R00209, EC 1.2.1.104). Catalysed by pyruvate dehydrogenase E1 component subunit beta: PDHB (308276333); dihydrolipoyl dehydrogenase: DLD.
- Butanoyl-CoA => Crotonoyl-CoA. Butanoyl-CoA + FAD <=> FADH2 + Crotonoyl-CoA (R01175, EC 1.3.3.6). Catalysed by acyl-CoA oxidase: ACOX3, ACOX1.
- 2-Oxoglutarate => Succinyl-CoA. 2-Oxoglutarate + CoA + NAD+ <=> Succinyl-CoA + CO2 + NADH + H+ (R08549, EC 1.2.1.105). Catalysed by 2-oxoglutarate dehydrogenase E1 component: OGDHL, OGDH; dihydrolipoyl dehydrogenase: DLD.
- D-Gluconic acid => 6-Phospho-D-gluconate. ATP + D-Gluconic acid <=> ADP + 6-Phospho-D-gluconate (R01737, EC 2.7.1.12). Catalysed by gluconokinase: IDNK (308272256).
- D-Glucono-1,5-lactone => D-Gluconic acid. D-Glucono-1,5-lactone + H2O <=> D-Gluconic acid (R01519, EC 3.1.1.17). Catalysed by gluconolactonase: RGN (308279190).

Name of this pathway: Carbon metabolism - Muscardinus avellanarius (hazel dormouse)
KEGG pathway mave01200
Class: Pathway map
